Sulfur metabolism in Streptococcus mitis 11 5
Subsystem of AGORA2 Streptococcus mitis 11 5, a genome-scale metabolic model of Streptococcus mitis 11 5, version 2.01. It holds 5 reactions and 10 genes.

1. S-Alkyl-L-cysteine S-oxide alkyl-sulfenate-lyase
   S-Alkyl-L-cysteine S-oxide <-> 2-aminoacrylic acid + Alkyl sulfenate  (cytosol)
   Genes: D064_RS15410

2. 2-mercaptoethanesulfonate,acetoacetate:NADP+ oxidoreductase
   Acetoacetate + Coenzyme M + Nicotinamide adenine dinucleotide phosphate <-> Carbon dioxide + Nicotinamide adenine dinucleotide phosphate - reduced + 2-(2-Oxopropylthio)ethanesulfonate  (cytosol)
   Genes: WP_004256901.1

3. S-Methyl-3-phospho-1-thio-D-glycerate phosphohydrolase
   Water + S-Methyl-3-phospho-1-thio-D-glycerate <-> proton + S-Methyl-1-thio-D-glycerate + hydrogenphosphate  (cytosol)
   Genes: D064_RS12785 or WP_004254948.1

4. Thioredoxin reductase (EC 1.8.1.9)
   proton + Nicotinamide adenine dinucleotide phosphate - reduced + Oxidized thioredoxin <-> Nicotinamide adenine dinucleotide phosphate + Reduced thioredoxin  (cytosol)
   Genes: D064_RS18475 or D064_RS16960

5. Thiosulfate thiol sulfurtransferase
   2 Reduced glutathione + thiosulfate(2-) <-> Oxidized glutathione + Hydrogen sulfide + Sulfite  (cytosol)
   Genes: KK076_RS05060 or D064_RS11335 or WP_004254207.1 or WP_004258369.1